blankName (QuantitativeBiology/ai-hackathon-humangem): Transport reactions (part 5 of 19)
Organism: Homo sapiens
4157 reactions and 563 genes.

- alanine [cytosol] + homoserine [extracellular] <=> alanine [extracellular] + homoserine [cytosol]. MAR05485, encoded by SLC7A5. PMID 14770309, 14770310.
- alanine [cytosol] + isoleucine [extracellular] <=> alanine [extracellular] + isoleucine [cytosol]. MAR05486, encoded by SLC7A5. PMID 14770309, 14770310.
- alanine [extracellular] + glycine [cytosol] + Na+ [extracellular] => alanine [cytosol] + glycine [extracellular] + Na+ [cytosol]. MAR05602, encoded by SLC7A6 or SLC7A5. PMID 14770309, 14770310.
- alanine [cytosol] + glycine [extracellular] + Na+ [extracellular] => alanine [extracellular] + glycine [cytosol] + Na+ [cytosol]. MAR05587, encoded by SLC7A6 or SLC7A5. PMID 14770309, 14770310.
- alanine [extracellular] + glutamine [cytosol] + Na+ [extracellular] => alanine [cytosol] + glutamine [extracellular] + Na+ [cytosol]. MAR05603, encoded by SLC7A6 or SLC1A5. PMID 14770309, 14770310.
- alanine [cytosol] + glutamine [extracellular] + Na+ [extracellular] => alanine [extracellular] + glutamine [cytosol] + Na+ [cytosol]. MAR05618, encoded by SLC7A6 or SLC1A5. PMID 14770309, 14770310.
- alanine [extracellular] + Na+ [extracellular] + serine [cytosol] => alanine [cytosol] + Na+ [cytosol] + serine [extracellular]. MAR05604, encoded by SLC7A6 or SLC1A5 or SLC1A4. PMID 14770309, 14770310.
- alanine [cytosol] + Na+ [extracellular] + serine [extracellular] => alanine [extracellular] + Na+ [cytosol] + serine [cytosol]. MAR05633, encoded by SLC7A6 or SLC1A5 or SLC1A4. PMID 14770309, 14770310.
- alanine [extracellular] + methionine [cytosol] + Na+ [extracellular] => alanine [cytosol] + methionine [extracellular] + Na+ [cytosol]. MAR05605, encoded by SLC7A6 or SLC7A5. PMID 14770309, 14770310.
- alanine [cytosol] + methionine [extracellular] + Na+ [extracellular] => alanine [extracellular] + methionine [cytosol] + Na+ [cytosol]. MAR05648, encoded by SLC7A6 or SLC7A5. PMID 14770309, 14770310.
- alanine [extracellular] + Na+ [extracellular] + tryptophan [cytosol] => alanine [cytosol] + Na+ [cytosol] + tryptophan [extracellular]. MAR05606, encoded by SLC7A6 or SLC7A5. PMID 14770309, 14770310.
- alanine [cytosol] + Na+ [extracellular] + tryptophan [extracellular] => alanine [extracellular] + Na+ [cytosol] + tryptophan [cytosol]. MAR05663, encoded by SLC7A6 or SLC7A5. PMID 14770309, 14770310.
- alanine [extracellular] + Na+ [extracellular] + phenylalanine [cytosol] => alanine [cytosol] + Na+ [cytosol] + phenylalanine [extracellular]. MAR05607, encoded by SLC7A6 or SLC7A5. PMID 14770309, 14770310.
- alanine [cytosol] + Na+ [extracellular] + phenylalanine [extracellular] => alanine [extracellular] + Na+ [cytosol] + phenylalanine [cytosol]. MAR05678, encoded by SLC7A6. PMID 14770309, 14770310.
- alanine [extracellular] + Na+ [extracellular] + tyrosine [cytosol] => alanine [cytosol] + Na+ [cytosol] + tyrosine [extracellular]. MAR05608, encoded by SLC7A6 or SLC7A5. PMID 14770309, 14770310.
- alanine [cytosol] + Na+ [extracellular] + tyrosine [extracellular] => alanine [extracellular] + Na+ [cytosol] + tyrosine [cytosol]. MAR05693, encoded by SLC7A6. PMID 14770309, 14770310.
- alanine [extracellular] + cysteine [cytosol] + Na+ [extracellular] => alanine [cytosol] + cysteine [extracellular] + Na+ [cytosol]. MAR05609, encoded by SLC7A6 or SLC1A5 or SLC1A4. PMID 14770309, 14770310.
- alanine [cytosol] + cysteine [extracellular] + Na+ [extracellular] => alanine [extracellular] + cysteine [cytosol] + Na+ [cytosol]. MAR05708, encoded by SLC7A6 or SLC1A5 or SLC1A4. PMID 14770309, 14770310.
- alanine [extracellular] + leucine [cytosol] + Na+ [extracellular] => alanine [cytosol] + leucine [extracellular] + Na+ [cytosol]. MAR05610, encoded by SLC7A6 or SLC7A5. PMID 14770309, 14770310.
- alanine [cytosol] + leucine [extracellular] + Na+ [extracellular] => alanine [extracellular] + leucine [cytosol] + Na+ [cytosol]. MAR05723, encoded by SLC7A6. PMID 14770309, 14770310.
- alanine [extracellular] + Na+ [extracellular] + proline [cytosol] => alanine [cytosol] + Na+ [cytosol] + proline [extracellular]. MAR05611, encoded by SLC7A6 or SLC7A5. PMID 14770309, 14770310.
- alanine [cytosol] + Na+ [extracellular] + proline [extracellular] => alanine [extracellular] + Na+ [cytosol] + proline [cytosol]. MAR05738, encoded by SLC7A6. PMID 14770309, 14770310.
- alanine [extracellular] + asparagine [cytosol] + Na+ [extracellular] => alanine [cytosol] + asparagine [extracellular] + Na+ [cytosol]. MAR05612, encoded by SLC7A6 or SLC1A5. PMID 14770309, 14770310.
- alanine [cytosol] + asparagine [extracellular] + Na+ [extracellular] => alanine [extracellular] + asparagine [cytosol] + Na+ [cytosol]. MAR05753, encoded by SLC7A6 or SLC1A5. PMID 14770309, 14770310.
- alanine [extracellular] + Na+ [extracellular] + valine [cytosol] => alanine [cytosol] + Na+ [cytosol] + valine [extracellular]. MAR05613, encoded by SLC7A6 or SLC7A5. PMID 14770309, 14770310.
- alanine [cytosol] + Na+ [extracellular] + valine [extracellular] => alanine [extracellular] + Na+ [cytosol] + valine [cytosol]. MAR05768, encoded by SLC7A6. PMID 14770309, 14770310.
- alanine [extracellular] + Na+ [extracellular] + threonine [cytosol] => alanine [cytosol] + Na+ [cytosol] + threonine [extracellular]. MAR05614, encoded by SLC7A6 or SLC1A5 or SLC1A4. PMID 14770309, 14770310.
- alanine [cytosol] + Na+ [extracellular] + threonine [extracellular] => alanine [extracellular] + Na+ [cytosol] + threonine [cytosol]. MAR05783, encoded by SLC7A6 or SLC1A5 or SLC1A4. PMID 14770309, 14770310.
- alanine [extracellular] + homoserine [cytosol] + Na+ [extracellular] => alanine [cytosol] + homoserine [extracellular] + Na+ [cytosol]. MAR05615, encoded by SLC7A6 or SLC7A5. PMID 14770309, 14770310.
- alanine [cytosol] + homoserine [extracellular] + Na+ [extracellular] => alanine [extracellular] + homoserine [cytosol] + Na+ [cytosol]. MAR05798, encoded by SLC7A6. PMID 14770309, 14770310.
- alanine [extracellular] + isoleucine [cytosol] + Na+ [extracellular] => alanine [cytosol] + isoleucine [extracellular] + Na+ [cytosol]. MAR05616, encoded by SLC7A6 or SLC7A5. PMID 14770309, 14770310.
- alanine [cytosol] + isoleucine [extracellular] + Na+ [extracellular] => alanine [extracellular] + isoleucine [cytosol] + Na+ [cytosol]. MAR05813, encoded by SLC7A6. PMID 14770309, 14770310.
- alanine [extracellular] + lysine [cytosol] + Na+ [extracellular] => alanine [cytosol] + lysine [extracellular] + Na+ [cytosol]. MAR05832, encoded by SLC7A6. PMID 14770309, 14770310.
- alanine [cytosol] + lysine [extracellular] => alanine [extracellular] + lysine [cytosol]. MAR05908, encoded by SLC7A9 and SLC7A6 and SLC3A1. PMID 14770309, 14770310.
- alanine [extracellular] + arginine [cytosol] + Na+ [extracellular] => alanine [cytosol] + arginine [extracellular] + Na+ [cytosol]. MAR05833, encoded by SLC7A6. PMID 14770309, 14770310.
- alanine [cytosol] + arginine [extracellular] => alanine [extracellular] + arginine [cytosol]. MAR05924, encoded by SLC7A9 and SLC7A6 and SLC3A1. PMID 14770309, 14770310.
- alanine [extracellular] + Na+ [extracellular] + ornithine [cytosol] => alanine [cytosol] + Na+ [cytosol] + ornithine [extracellular]. MAR05834, encoded by SLC7A6. PMID 14770309, 14770310.
- alanine [cytosol] + ornithine [extracellular] => alanine [extracellular] + ornithine [cytosol]. MAR05940, encoded by SLC7A9 and SLC7A6 and SLC3A1. PMID 14770309, 14770310.
- alanine [extracellular] + histidine [cytosol] + Na+ [extracellular] => alanine [cytosol] + histidine [extracellular] + Na+ [cytosol]. MAR05835, encoded by SLC7A6. PMID 14770309, 14770310.
- alanine [cytosol] + histidine [extracellular] => alanine [extracellular] + histidine [cytosol]. MAR05956, encoded by SLC7A9 and SLC7A6 and SLC3A1. PMID 14770309, 14770310.
- alanine [extracellular] + citrulline [cytosol] + Na+ [extracellular] => alanine [cytosol] + citrulline [extracellular] + Na+ [cytosol]. MAR05836, encoded by SLC7A6. PMID 14770309, 14770310.
- alanine [cytosol] + citrulline [extracellular] => alanine [extracellular] + citrulline [cytosol]. MAR05972, encoded by SLC7A9 and SLC7A6 and SLC3A1. PMID 14770309, 14770310.
- alanine [extracellular] + H+ [extracellular] => alanine [cytosol] + H+ [cytosol]. MAR06372, encoded by SLC36A1 or SLC36A4 or SLC36A3 or SLC36A2. PMID 12748860.
- alanine [cytosol] => alanine [mitochondria]. MAR05113, encoded by SFXN1. PMID 30442778.
- alanine [cytosol] <=> alanine [peroxisome]. MAR04790, no gene assigned.
- alanine [lysosome] + H+ [lysosome] <=> alanine [cytosol] + H+ [cytosol]. L-Alanine Reversible Transport via Proton Symport, Lysosomal, encoded by SLC36A1. PMID 11390972, 11959859.
- alanine [cytosol] + cystine [extracellular] => alanine [extracellular] + cystine [cytosol]. Transport of L-Cystine (L-Alanine antiport) by B0, +At Transporter, encoded by SLC7A9 and SLC3A1. PMID 10958334, 19184091, 18195088, 11546643.
- alanine [extracellular] + H+ [cytosol] + Na+ [extracellular] => alanine [cytosol] + H+ [extracellular] + Na+ [cytosol]. MAR09605, encoded by SLC38A5.
- alanine [extracellular] + arginine [cytosol] + H+ [extracellular] => alanine [cytosol] + arginine [extracellular] + H+ [cytosol]. Transport of Alanine by Y+Lat1 Or Y+Lat2 with Symporter of H, encoded by (SLC7A6 and SLC3A2) or (SLC7A7 and SLC3A2). PMID 11546643, 18195088.
- arginine [extracellular] => arginine [cytosol]. MAR05068, encoded by SLC7A2 or SLC38A4 or SLC7A1 or SLC7A3. PMID 17466261, 7718542, 10049700, 10072483, 10391915, 10574970, 11004451, 11311135, 11389679, 11557028, 11564694, 11742812, 11827462, 12117417, 12824232, 14574404, 14770310, 7690540, 9751058, 9759917, 12883891, 16288981, 1904693, 4424190, 6432599, 9868191, 15465786, 16082501.
- arginine [cytosol] + lysine [extracellular] <=> arginine [extracellular] + lysine [cytosol]. MAR05578, encoded by SLC7A6 or SLC7A5 or SLC3A2. PMID 14770309, 14770310.
- arginine [cytosol] + ornithine [extracellular] <=> arginine [extracellular] + ornithine [cytosol]. MAR05582, encoded by SLC7A6 or SLC7A5. PMID 14770309, 14770310.
- arginine [cytosol] + histidine [extracellular] <=> arginine [extracellular] + histidine [cytosol]. MAR05583, encoded by SLC7A6 or SLC7A5. PMID 14770309, 14770310.
- arginine [cytosol] + citrulline [extracellular] <=> arginine [extracellular] + citrulline [cytosol]. MAR05584, encoded by SLC7A6 or SLC7A5. PMID 14770309, 14770310.
- arginine [extracellular] + glycine [cytosol] => arginine [cytosol] + glycine [extracellular]. MAR05923, encoded by SLC7A9 and SLC7A6 and SLC3A1. PMID 14770309, 14770310.
- arginine [cytosol] + glycine [extracellular] + Na+ [extracellular] => arginine [extracellular] + glycine [cytosol] + Na+ [cytosol]. MAR05828, encoded by SLC7A6. PMID 14770309, 14770310.
- arginine [extracellular] + glutamine [cytosol] => arginine [cytosol] + glutamine [extracellular]. MAR05925, encoded by SLC7A9 and SLC7A6 and SLC3A1. PMID 14770309, 14770310.
- arginine [cytosol] + glutamine [extracellular] + Na+ [extracellular] => arginine [extracellular] + glutamine [cytosol] + Na+ [cytosol]. MAR05838, encoded by SLC7A6. PMID 14770309, 14770310.
- arginine [extracellular] + serine [cytosol] => arginine [cytosol] + serine [extracellular]. MAR05926, encoded by SLC7A9 and SLC7A6 and SLC3A1. PMID 14770309, 14770310.
- arginine [cytosol] + Na+ [extracellular] + serine [extracellular] => arginine [extracellular] + Na+ [cytosol] + serine [cytosol]. MAR05843, encoded by SLC7A6. PMID 14770309, 14770310.
- arginine [extracellular] + methionine [cytosol] => arginine [cytosol] + methionine [extracellular]. MAR05927, encoded by SLC7A9 and SLC7A6 and SLC3A1. PMID 14770309, 14770310.
- arginine [cytosol] + methionine [extracellular] + Na+ [extracellular] => arginine [extracellular] + methionine [cytosol] + Na+ [cytosol]. MAR05848, encoded by SLC7A6. PMID 14770309, 14770310.
- arginine [extracellular] + tryptophan [cytosol] => arginine [cytosol] + tryptophan [extracellular]. MAR05928, encoded by SLC7A9 and SLC7A6 and SLC3A1. PMID 14770309, 14770310.
- arginine [cytosol] + Na+ [extracellular] + tryptophan [extracellular] => arginine [extracellular] + Na+ [cytosol] + tryptophan [cytosol]. MAR05853, encoded by SLC7A6. PMID 14770309, 14770310.
- arginine [extracellular] + phenylalanine [cytosol] => arginine [cytosol] + phenylalanine [extracellular]. MAR05929, encoded by SLC7A9 and SLC7A6 and SLC3A1. PMID 14770309, 14770310.
- arginine [cytosol] + Na+ [extracellular] + phenylalanine [extracellular] => arginine [extracellular] + Na+ [cytosol] + phenylalanine [cytosol]. MAR05858, encoded by SLC7A6. PMID 14770309, 14770310.
- arginine [extracellular] + tyrosine [cytosol] => arginine [cytosol] + tyrosine [extracellular]. MAR05930, encoded by SLC7A9 and SLC7A6 and SLC3A1. PMID 14770309, 14770310.
- arginine [cytosol] + Na+ [extracellular] + tyrosine [extracellular] => arginine [extracellular] + Na+ [cytosol] + tyrosine [cytosol]. MAR05863, encoded by SLC7A6. PMID 14770309, 14770310.
- arginine [extracellular] + cysteine [cytosol] => arginine [cytosol] + cysteine [extracellular]. MAR05931, encoded by SLC7A9 and SLC7A6 and SLC3A1. PMID 14770309, 14770310.
- arginine [cytosol] + cysteine [extracellular] + Na+ [extracellular] => arginine [extracellular] + cysteine [cytosol] + Na+ [cytosol]. MAR05868, encoded by SLC7A6. PMID 14770309, 14770310.
- arginine [extracellular] + leucine [cytosol] => arginine [cytosol] + leucine [extracellular]. MAR05932, encoded by SLC7A9 and SLC7A6 and SLC3A1. PMID 14770309, 14770310.
- arginine [cytosol] + leucine [extracellular] + Na+ [extracellular] => arginine [extracellular] + leucine [cytosol] + Na+ [cytosol]. MAR05873, encoded by SLC7A6 or SLC7A7 or SLC3A2. PMID 14770309, 14770310.
- arginine [extracellular] + proline [cytosol] => arginine [cytosol] + proline [extracellular]. MAR05933, encoded by SLC7A9 and SLC7A6 and SLC3A1. PMID 14770309, 14770310.
- arginine [cytosol] + Na+ [extracellular] + proline [extracellular] => arginine [extracellular] + Na+ [cytosol] + proline [cytosol]. MAR05878, encoded by SLC7A6. PMID 14770309, 14770310.
- arginine [extracellular] + asparagine [cytosol] => arginine [cytosol] + asparagine [extracellular]. MAR05934, encoded by SLC7A9 and SLC7A6 and SLC3A1. PMID 14770309, 14770310.
- arginine [cytosol] + asparagine [extracellular] + Na+ [extracellular] => arginine [extracellular] + asparagine [cytosol] + Na+ [cytosol]. MAR05883, encoded by SLC7A6. PMID 14770309, 14770310.
- arginine [extracellular] + valine [cytosol] => arginine [cytosol] + valine [extracellular]. MAR05935, encoded by SLC7A9 and SLC7A6 and SLC3A1. PMID 14770309, 14770310.
- arginine [cytosol] + Na+ [extracellular] + valine [extracellular] => arginine [extracellular] + Na+ [cytosol] + valine [cytosol]. MAR05888, encoded by SLC7A6. PMID 14770309, 14770310.
- arginine [extracellular] + threonine [cytosol] => arginine [cytosol] + threonine [extracellular]. MAR05936, encoded by SLC7A9 and SLC7A6 and SLC3A1. PMID 14770309, 14770310.
- arginine [cytosol] + Na+ [extracellular] + threonine [extracellular] => arginine [extracellular] + Na+ [cytosol] + threonine [cytosol]. MAR05893, encoded by SLC7A6. PMID 14770309, 14770310.
- arginine [extracellular] + homoserine [cytosol] => arginine [cytosol] + homoserine [extracellular]. MAR05937, encoded by SLC7A9 and SLC7A6 and SLC3A1. PMID 14770309, 14770310.
- arginine [cytosol] + homoserine [extracellular] + Na+ [extracellular] => arginine [extracellular] + homoserine [cytosol] + Na+ [cytosol]. MAR05898, encoded by SLC7A6. PMID 14770309, 14770310.
- arginine [extracellular] + isoleucine [cytosol] => arginine [cytosol] + isoleucine [extracellular]. MAR05938, encoded by SLC7A9 and SLC7A6 and SLC3A1. PMID 14770309, 14770310.
- arginine [cytosol] + isoleucine [extracellular] + Na+ [extracellular] => arginine [extracellular] + isoleucine [cytosol] + Na+ [cytosol]. MAR05903, encoded by SLC7A6. PMID 14770309, 14770310.
- arginine [extracellular] + Na+ [extracellular] => arginine [cytosol] + Na+ [cytosol]. MAR08629, no gene assigned.
- arginine [cytosol] + lysine [mitochondria] + H+ [inner mitochondria] => arginine [mitochondria] + H+ [mitochondria] + lysine [cytosol]. MAR06299, encoded by SLC25A2. PMID 14598172.
- arginine [mitochondria] + lysine [cytosol] + H+ [inner mitochondria] => arginine [cytosol] + H+ [mitochondria] + lysine [mitochondria]. MAR06300, encoded by SLC25A2. PMID 14598172.
- arginine [cytosol] + ornithine [mitochondria] + H+ [inner mitochondria] => arginine [mitochondria] + H+ [mitochondria] + ornithine [cytosol]. MAR06308, encoded by SLC25A15 or SLC25A2. PMID 14598172.
- arginine [mitochondria] + ornithine [cytosol] + H+ [inner mitochondria] => arginine [cytosol] + H+ [mitochondria] + ornithine [mitochondria]. MAR06307, encoded by SLC25A15 or SLC25A2. PMID 14598172.
- arginine [cytosol] + histidine [mitochondria] + H+ [inner mitochondria] => arginine [mitochondria] + H+ [mitochondria] + histidine [cytosol]. MAR06310, encoded by SLC25A2. PMID 14598172.
- arginine [mitochondria] + H+ [cytosol] + histidine [cytosol] => arginine [cytosol] + H+ [mitochondria] + histidine [mitochondria]. MAR06309, encoded by SLC25A2. PMID 14598172.
- arginine [cytosol] + citrulline [mitochondria] + H+ [inner mitochondria] => arginine [mitochondria] + citrulline [cytosol] + H+ [mitochondria]. MAR06312, encoded by SLC25A2. PMID 14598172.
- arginine [mitochondria] + citrulline [cytosol] + H+ [cytosol] => arginine [cytosol] + citrulline [mitochondria] + H+ [mitochondria]. MAR06311, encoded by SLC25A2. PMID 14598172.
- arginine [cytosol] + H+ [inner mitochondria] => arginine [mitochondria] + H+ [mitochondria]. MAR06323, encoded by SLC25A15 or SLC25A2. PMID 14598172, 18406340.
- arginine [cytosol] + H+ [mitochondria] <=> arginine [mitochondria] + H+ [cytosol]. Arginine Mitochondrial Transport via Ornithine Carrier (EC 4.3.2.1), encoded by SLC25A15 or SLC25A2. PMID 14598172, 8132483.
- arginine [cytosol] + glutamine [extracellular] + H+ [extracellular] => arginine [extracellular] + glutamine [cytosol] + H+ [cytosol]. Transport of Glutamine by Y+Lat1 Or Y+Lat2 with Symporter of H, encoded by (SLC7A6 and SLC3A2) or (SLC7A7 and SLC3A2). PMID 11546643, 18195088.
- arginine [extracellular] + chloride [extracellular] + 2 Na+ [extracellular] => arginine [cytosol] + chloride [cytosol] + 2 Na+ [cytosol]. MAR09592, encoded by SLC6A9 or SLC6A14.
- arginine [cytosol] + histidine [extracellular] + Na+ [extracellular] => arginine [extracellular] + histidine [cytosol] + Na+ [cytosol]. Transport of L-Histidine by Y+Lat1 Or Y+Lat2 Transporters, encoded by (SLC7A6 and SLC3A2) or (SLC7A7 and SLC3A2). PMID 11546643, 18195088.
- arginine [extracellular] + chloride [extracellular] + Na+ [extracellular] => arginine [cytosol] + chloride [cytosol] + Na+ [cytosol]. Arginine Transport by B0At3, encoded by CLTRN and SLC6A18.
- arginine [cytosol] + H+ [extracellular] + histidine [extracellular] => arginine [extracellular] + H+ [cytosol] + histidine [cytosol]. Transport of Histidine by Y+Lat1 Or Y+Lat2 with Symporter of H, encoded by (SLC7A6 and SLC3A2) or (SLC7A7 and SLC3A2). PMID 11546643, 18195088.
- arginine [extracellular] + putrescine [cytosol] => arginine [cytosol] + putrescine [extracellular]. Putrescine Export via Putrescine/Arginine Antiporter (EC 3.6.3.44), encoded by SLC7A7 and SLC3A2.
- arginine [cytosol] + H+ [extracellular] + leucine [extracellular] => arginine [extracellular] + H+ [cytosol] + leucine [cytosol]. Transport of Leucine by Y+Lat1 Or Y+Lat2 with Symporter of H, encoded by (SLC7A6 and SLC3A2) or (SLC7A7 and SLC3A2). PMID 11546643, 18195088.
- arginine [extracellular] + N1-acetylspermidine [cytosol] => arginine [cytosol] + N1-acetylspermidine [extracellular]. Transport by Y+Lat-2 into Extracellular Space, encoded by SLC7A6 and SLC3A2. PMID 18660501.
- arginine [cytosol] + H+ [extracellular] + methionine [extracellular] => arginine [extracellular] + H+ [cytosol] + methionine [cytosol]. Transport of Methionine by Y+Lat1 Or Y+Lat2 with Symporter of H, encoded by (SLC7A6 and SLC3A2) or (SLC7A7 and SLC3A2). PMID 11546643, 18195088.
- methionine [cytosol] => methionine [extracellular]. MAR05073, encoded by (SLC7A8 and SLC3A2) or SLC7A2 or SLC7A5 or SLC36A1 or SLC7A1 or SLC43A1 or SLC7A7 or SLC7A3 or SLC43A2. PMID 12930836, 16288981, 911815, 10049700, 10574970, 11389679, 11557028, 11564694, 12824232, 14574404.
- methionine [extracellular] + Na+ [extracellular] => methionine [cytosol] + Na+ [cytosol]. MAR05324, encoded by SLC6A15 or SLC38A1 or SLC38A2 or SLC38A4 or SLC6A19 or SLC22A5. PMID 12845534.
- glycine [cytosol] + methionine [extracellular] <=> glycine [extracellular] + methionine [cytosol]. MAR05461, encoded by SLC7A5. PMID 14770309, 14770310.
- glycine [extracellular] => glycine [cytosol]. MAR05076, encoded by (SLC7A8 and SLC3A2) or SLC7A2 or SLC7A5 or SLC36A1 or SLC7A10 or SLC7A1 or SLC43A1 or SLC7A7 or SLC6A18 or SLC7A3 or SLC43A2. PMID 12930836, 16288981, 911815, 10049700, 10574970, 11389679, 11557028, 11564694, 12824232, 14574404.
- glutamine [cytosol] + glycine [extracellular] <=> glutamine [extracellular] + glycine [cytosol]. MAR05459, encoded by SLC7A5. PMID 14770309, 14770310.
- glutamine [cytosol] <=> glutamine [extracellular]. MAR05078, encoded by (SLC7A8 and SLC3A2) or SLC7A2 or SLC7A5 or SLC36A1 or SLC7A1 or SLC43A1 or SLC7A7 or SLC7A3 or SLC43A2. PMID 12930836, 16288981, 911815, 10049700, 10574970, 11389679, 11557028, 11564694, 12824232, 14574404.
- glutamine [extracellular] + Na+ [extracellular] => glutamine [cytosol] + Na+ [cytosol]. MAR05308, encoded by SLC6A15 or SLC1A5 or SLC38A1 or SLC38A2 or SLC38A4 or SLC6A19. PMID 12845534, 10823827, 11452978, 15632147.
- glutamine [cytosol] + serine [extracellular] <=> glutamine [extracellular] + serine [cytosol]. MAR05487, encoded by SLC7A5 or SLC7A10 or SLC3A2. PMID 14770309, 14770310.
- glutamine [cytosol] + methionine [extracellular] <=> glutamine [extracellular] + methionine [cytosol]. MAR05488, encoded by SLC7A5. PMID 14770309, 14770310.
- glutamine [cytosol] + tryptophan [extracellular] <=> glutamine [extracellular] + tryptophan [cytosol]. MAR05489, encoded by SLC7A5. PMID 14770309, 14770310.
- glutamine [cytosol] + phenylalanine [extracellular] <=> glutamine [extracellular] + phenylalanine [cytosol]. MAR05490, encoded by SLC7A5. PMID 14770309, 14770310.
- glutamine [cytosol] + tyrosine [extracellular] <=> glutamine [extracellular] + tyrosine [cytosol]. MAR05491, encoded by SLC7A5. PMID 14770309, 14770310.
- cysteine [cytosol] + glutamine [extracellular] <=> cysteine [extracellular] + glutamine [cytosol]. MAR05492, encoded by (SLC7A10 and SLC3A2) or (SLC7A5 and SLC3A2). PMID 14770309, 14770310.
- cysteine [extracellular] => cysteine [cytosol]. MAR05084, encoded by (SLC7A8 and SLC3A2) or SLC7A2 or SLC7A5 or SLC36A1 or SLC7A10 or SLC7A1 or SLC43A1 or SLC7A7 or SLC7A3 or SLC43A2. PMID 12930836, 16288981, 911815, 10049700, 10574970, 11389679, 11557028, 11564694, 12824232, 14574404.
- cysteine [cytosol] + glycine [extracellular] <=> cysteine [extracellular] + glycine [cytosol]. MAR05465, encoded by (SLC7A8 and SLC3A2) or SLC7A5. PMID 14770309, 14770310.
- cysteine [cytosol] + serine [extracellular] <=> cysteine [extracellular] + serine [cytosol]. MAR05504, encoded by SLC7A5. PMID 14770309, 14770310.
- cysteine [cytosol] + methionine [extracellular] <=> cysteine [extracellular] + methionine [cytosol]. MAR05515, encoded by SLC7A5. PMID 14770309, 14770310.
- cysteine [cytosol] + tryptophan [extracellular] <=> cysteine [extracellular] + tryptophan [cytosol]. MAR05525, encoded by SLC7A5. PMID 14770309, 14770310.
- cysteine [cytosol] + phenylalanine [extracellular] <=> cysteine [extracellular] + phenylalanine [cytosol]. MAR05534, encoded by SLC7A5 or ABCA1. PMID 14770309, 14770310.
- cysteine [cytosol] + tyrosine [extracellular] <=> cysteine [extracellular] + tyrosine [cytosol]. MAR05542, encoded by SLC7A5. PMID 14770309, 14770310.
- cysteine [extracellular] + leucine [cytosol] => cysteine [cytosol] + leucine [extracellular]. MAR05550, encoded by SLC7A9 and SLC3A1. PMID 14770309, 14770310.
- cysteine [cytosol] + proline [extracellular] <=> cysteine [extracellular] + proline [cytosol]. MAR05551, encoded by SLC7A5. PMID 14770309, 14770310.
- asparagine [cytosol] + cysteine [extracellular] <=> asparagine [extracellular] + cysteine [cytosol]. MAR05552, encoded by SLC7A5. PMID 14770309, 14770310.
- asparagine [extracellular] => asparagine [cytosol]. MAR05088, encoded by (SLC7A8 and SLC3A2) or SLC7A2 or SLC7A5 or SLC36A1 or SLC7A1 or SLC43A1 or SLC7A7 or SLC7A3 or SLC43A2. PMID 12930836, 16288981, 911815, 10049700, 10574970, 11389679, 11557028, 11564694, 12824232, 14574404.
- asparagine [cytosol] + glycine [extracellular] <=> asparagine [extracellular] + glycine [cytosol]. MAR05468, encoded by SLC7A5. PMID 14770309, 14770310.
- asparagine [extracellular] + Na+ [extracellular] => asparagine [cytosol] + Na+ [cytosol]. MAR05311, encoded by SLC6A15 or SLC38A1 or SLC38A2 or SLC38A4. PMID 12845534, 10823827, 11452978, 15632147.
- asparagine [cytosol] + glutamine [extracellular] <=> asparagine [extracellular] + glutamine [cytosol]. MAR05495, encoded by SLC7A5. PMID 14770309, 14770310.
- asparagine [extracellular] + H+ [cytosol] + 2 Na+ [extracellular] => asparagine [cytosol] + H+ [extracellular] + 2 Na+ [cytosol]. MAR05313, encoded by SLC38A5 or SLC38A3.
- asparagine [cytosol] + serine [extracellular] <=> asparagine [extracellular] + serine [cytosol]. MAR05507, encoded by SLC7A5. PMID 14770309, 14770310.
- asparagine [cytosol] + methionine [extracellular] <=> asparagine [extracellular] + methionine [cytosol]. MAR05518, encoded by SLC7A5. PMID 14770309, 14770310.
- asparagine [cytosol] + tryptophan [extracellular] <=> asparagine [extracellular] + tryptophan [cytosol]. MAR05528, encoded by SLC7A5 or ABCA1. PMID 14770309, 14770310.
- asparagine [cytosol] + phenylalanine [extracellular] <=> asparagine [extracellular] + phenylalanine [cytosol]. MAR05537, encoded by SLC7A5 or ABCA1. PMID 14770309, 14770310.
- asparagine [cytosol] + tyrosine [extracellular] <=> asparagine [extracellular] + tyrosine [cytosol]. MAR05545, encoded by SLC7A5. PMID 14770309, 14770310.
- asparagine [cytosol] + leucine [extracellular] <=> asparagine [extracellular] + leucine [cytosol]. MAR05558, encoded by SLC7A5. PMID 14770309, 14770310.
- asparagine [cytosol] + proline [extracellular] <=> asparagine [extracellular] + proline [cytosol]. MAR05563, encoded by SLC7A5. PMID 14770309, 14770310.
- asparagine [cytosol] + valine [extracellular] <=> asparagine [extracellular] + valine [cytosol]. MAR05568, encoded by SLC7A5. PMID 14770309, 14770310.
- asparagine [cytosol] + threonine [extracellular] <=> asparagine [extracellular] + threonine [cytosol]. MAR05569, encoded by SLC7A5. PMID 14770309, 14770310.
- asparagine [cytosol] + homoserine [extracellular] <=> asparagine [extracellular] + homoserine [cytosol]. MAR05570, encoded by SLC7A5. PMID 14770309, 14770310.
- asparagine [cytosol] + isoleucine [extracellular] <=> asparagine [extracellular] + isoleucine [cytosol]. MAR05571, encoded by SLC7A5. PMID 14770309, 14770310.
- asparagine [extracellular] + glycine [cytosol] + Na+ [extracellular] => asparagine [cytosol] + glycine [extracellular] + Na+ [cytosol]. MAR05752, encoded by SLC7A6. PMID 14770309, 14770310.
- asparagine [cytosol] + glycine [extracellular] + Na+ [extracellular] => asparagine [extracellular] + glycine [cytosol] + Na+ [cytosol]. MAR05597, encoded by SLC7A6 or SLC7A5. PMID 14770309, 14770310.
- asparagine [extracellular] + glutamine [cytosol] + Na+ [extracellular] => asparagine [cytosol] + glutamine [extracellular] + Na+ [cytosol]. MAR05754, encoded by SLC7A6 or SLC1A5. PMID 14770309, 14770310.
- asparagine [cytosol] + glutamine [extracellular] + Na+ [extracellular] => asparagine [extracellular] + glutamine [cytosol] + Na+ [cytosol]. MAR05627, encoded by SLC7A6 or SLC1A5. PMID 14770309, 14770310.
- asparagine [extracellular] + Na+ [extracellular] + serine [cytosol] => asparagine [cytosol] + Na+ [cytosol] + serine [extracellular]. MAR05755, encoded by SLC7A6 or SLC1A5. PMID 14770309, 14770310.
- asparagine [cytosol] + Na+ [extracellular] + serine [extracellular] => asparagine [extracellular] + Na+ [cytosol] + serine [cytosol]. MAR05642, encoded by SLC7A6 or SLC1A5. PMID 14770309, 14770310.
- asparagine [extracellular] + methionine [cytosol] + Na+ [extracellular] => asparagine [cytosol] + methionine [extracellular] + Na+ [cytosol]. MAR05756, encoded by SLC7A6. PMID 14770309, 14770310.
- asparagine [cytosol] + methionine [extracellular] + Na+ [extracellular] => asparagine [extracellular] + methionine [cytosol] + Na+ [cytosol]. MAR05657, encoded by SLC7A6 or SLC7A5. PMID 14770309, 14770310.
- asparagine [extracellular] + Na+ [extracellular] + tryptophan [cytosol] => asparagine [cytosol] + Na+ [cytosol] + tryptophan [extracellular]. MAR05757, encoded by SLC7A6. PMID 14770309, 14770310.
- asparagine [cytosol] + Na+ [extracellular] + tryptophan [extracellular] => asparagine [extracellular] + Na+ [cytosol] + tryptophan [cytosol]. MAR05672, encoded by SLC7A6 or SLC7A5. PMID 14770309, 14770310.
- asparagine [extracellular] + Na+ [extracellular] + phenylalanine [cytosol] => asparagine [cytosol] + Na+ [cytosol] + phenylalanine [extracellular]. MAR05758, encoded by SLC7A6. PMID 14770309, 14770310.
- asparagine [cytosol] + Na+ [extracellular] + phenylalanine [extracellular] => asparagine [extracellular] + Na+ [cytosol] + phenylalanine [cytosol]. MAR05687, encoded by SLC7A6. PMID 14770309, 14770310.
- asparagine [extracellular] + Na+ [extracellular] + tyrosine [cytosol] => asparagine [cytosol] + Na+ [cytosol] + tyrosine [extracellular]. MAR05759, encoded by SLC7A6. PMID 14770309, 14770310.
- asparagine [cytosol] + Na+ [extracellular] + tyrosine [extracellular] => asparagine [extracellular] + Na+ [cytosol] + tyrosine [cytosol]. MAR05702, encoded by SLC7A6. PMID 14770309, 14770310.
- asparagine [extracellular] + cysteine [cytosol] + Na+ [extracellular] => asparagine [cytosol] + cysteine [extracellular] + Na+ [cytosol]. MAR05760, encoded by SLC7A6 or SLC1A5. PMID 14770309, 14770310.
- asparagine [cytosol] + cysteine [extracellular] + Na+ [extracellular] => asparagine [extracellular] + cysteine [cytosol] + Na+ [cytosol]. MAR05717, encoded by SLC7A6 or SLC1A5 or SLC1A4. PMID 14770309, 14770310.
- asparagine [extracellular] + leucine [cytosol] + Na+ [extracellular] => asparagine [cytosol] + leucine [extracellular] + Na+ [cytosol]. MAR05761, encoded by SLC7A6. PMID 14770309, 14770310.
- asparagine [cytosol] + leucine [extracellular] + Na+ [extracellular] => asparagine [extracellular] + leucine [cytosol] + Na+ [cytosol]. MAR05732, encoded by SLC7A6. PMID 14770309, 14770310.
- asparagine [extracellular] + Na+ [extracellular] + proline [cytosol] => asparagine [cytosol] + Na+ [cytosol] + proline [extracellular]. MAR05762, encoded by SLC7A6. PMID 14770309, 14770310.
- asparagine [cytosol] + Na+ [extracellular] + proline [extracellular] => asparagine [extracellular] + Na+ [cytosol] + proline [cytosol]. MAR05747, encoded by SLC7A6. PMID 14770309, 14770310.
- asparagine [extracellular] + Na+ [extracellular] + valine [cytosol] => asparagine [cytosol] + Na+ [cytosol] + valine [extracellular]. MAR05763, encoded by SLC7A6. PMID 14770309, 14770310.
- asparagine [cytosol] + Na+ [extracellular] + valine [extracellular] => asparagine [extracellular] + Na+ [cytosol] + valine [cytosol]. MAR05778, encoded by SLC7A6. PMID 14770309, 14770310.
- asparagine [extracellular] + Na+ [extracellular] + threonine [cytosol] => asparagine [cytosol] + Na+ [cytosol] + threonine [extracellular]. MAR05764, encoded by SLC7A6 or SLC1A5. PMID 14770309, 14770310.
- asparagine [cytosol] + Na+ [extracellular] + threonine [extracellular] => asparagine [extracellular] + Na+ [cytosol] + threonine [cytosol]. MAR05793, encoded by SLC7A6 or SLC1A5. PMID 14770309, 14770310.
- asparagine [extracellular] + homoserine [cytosol] + Na+ [extracellular] => asparagine [cytosol] + homoserine [extracellular] + Na+ [cytosol]. MAR05765, encoded by SLC7A6. PMID 14770309, 14770310.
- asparagine [cytosol] + homoserine [extracellular] + Na+ [extracellular] => asparagine [extracellular] + homoserine [cytosol] + Na+ [cytosol]. MAR05808, encoded by SLC7A6. PMID 14770309, 14770310.
- asparagine [extracellular] + isoleucine [cytosol] + Na+ [extracellular] => asparagine [cytosol] + isoleucine [extracellular] + Na+ [cytosol]. MAR05766, encoded by SLC7A6. PMID 14770309, 14770310.
- asparagine [cytosol] + isoleucine [extracellular] + Na+ [extracellular] => asparagine [extracellular] + isoleucine [cytosol] + Na+ [cytosol]. MAR05823, encoded by SLC7A6. PMID 14770309, 14770310.
- asparagine [extracellular] + lysine [cytosol] + Na+ [extracellular] => asparagine [cytosol] + lysine [extracellular] + Na+ [cytosol]. MAR05882, encoded by SLC7A6. PMID 14770309, 14770310.
- asparagine [cytosol] + lysine [extracellular] => asparagine [extracellular] + lysine [cytosol]. MAR05918, encoded by SLC7A9 and SLC7A6 and SLC3A1. PMID 14770309, 14770310.
- asparagine [extracellular] + Na+ [extracellular] + ornithine [cytosol] => asparagine [cytosol] + Na+ [cytosol] + ornithine [extracellular]. MAR05884, encoded by SLC7A6. PMID 14770309, 14770310.
- asparagine [cytosol] + ornithine [extracellular] => asparagine [extracellular] + ornithine [cytosol]. MAR05950, encoded by SLC7A9 and SLC7A6 and SLC3A1. PMID 14770309, 14770310.
- asparagine [extracellular] + histidine [cytosol] + Na+ [extracellular] => asparagine [cytosol] + histidine [extracellular] + Na+ [cytosol]. MAR05885, encoded by SLC7A6. PMID 14770309, 14770310.
- asparagine [cytosol] + histidine [extracellular] => asparagine [extracellular] + histidine [cytosol]. MAR05966, encoded by SLC7A9 and SLC7A6 and SLC3A1. PMID 14770309, 14770310.
- asparagine [extracellular] + citrulline [cytosol] + Na+ [extracellular] => asparagine [cytosol] + citrulline [extracellular] + Na+ [cytosol]. MAR05886, encoded by SLC7A6. PMID 14770309, 14770310.
- asparagine [cytosol] + citrulline [extracellular] => asparagine [extracellular] + citrulline [cytosol]. MAR05982, encoded by SLC7A9 and SLC7A6 and SLC3A1. PMID 14770309, 14770310.
- asparagine [extracellular] + H+ [cytosol] + Na+ [extracellular] => asparagine [cytosol] + H+ [extracellular] + Na+ [cytosol]. MAR06382, encoded by SLC38A5 or SLC38A1 or SLC38A2 or SLC38A4. PMID 12845534.
- asparagine [cytosol] => asparagine [mitochondria]. MAR05096, no gene assigned. PMID 11452978.
- asparagine [extracellular] + chloride [extracellular] + 2 Na+ [extracellular] => asparagine [cytosol] + chloride [cytosol] + 2 Na+ [cytosol]. Transport of L-Asparagine by Atb0 Transporter, encoded by SLC6A14. PMID 18195088.
- asparagine [extracellular] + chloride [extracellular] + Na+ [extracellular] => asparagine [cytosol] + chloride [cytosol] + Na+ [cytosol]. Asparagine Transport by B0At3, encoded by CLTRN and SLC6A18.
- citrulline [cytosol] <=> citrulline [extracellular]. MAR04849, encoded by SLC7A2. PMID 14770310, 11004451, 15465786, 16082501, 17466261, 7718542, 10049700, 10072483, 10391915, 10574970, 11311135, 11389679, 11557028, 11564694, 11742812, 11827462, 12117417, 12824232, 14574404, 7690540, 9751058, 9759917, 12883891, 16288981, 1904693, 4424190, 6432599, 9868191.
- citrulline [extracellular] + H+ [extracellular] + ornithine [cytosol] => citrulline [cytosol] + H+ [cytosol] + ornithine [extracellular]. MAR04995, no gene assigned. PMID 14770309, 14770310.
- citrulline [cytosol] + lysine [extracellular] <=> citrulline [extracellular] + lysine [cytosol]. MAR05581, encoded by SLC7A6 or SLC7A5. PMID 14770309, 14770310.
- citrulline [cytosol] + histidine [extracellular] <=> citrulline [extracellular] + histidine [cytosol]. MAR05586, encoded by SLC7A6 or SLC7A5. PMID 14770309, 14770310.
- citrulline [extracellular] + glycine [cytosol] => citrulline [cytosol] + glycine [extracellular]. MAR05971, encoded by SLC7A9 and SLC7A6 and SLC3A1. PMID 14770309, 14770310.
- citrulline [cytosol] + glycine [extracellular] + Na+ [extracellular] => citrulline [extracellular] + glycine [cytosol] + Na+ [cytosol]. MAR05831, encoded by SLC7A6. PMID 14770309, 14770310.
- citrulline [extracellular] + glutamine [cytosol] => citrulline [cytosol] + glutamine [extracellular]. MAR05973, encoded by SLC7A9 and SLC7A6 and SLC3A1. PMID 14770309, 14770310.
- citrulline [cytosol] + glutamine [extracellular] + Na+ [extracellular] => citrulline [extracellular] + glutamine [cytosol] + Na+ [cytosol]. MAR05841, encoded by SLC7A6. PMID 14770309, 14770310.
- citrulline [extracellular] + serine [cytosol] => citrulline [cytosol] + serine [extracellular]. MAR05974, encoded by SLC7A9 and SLC7A6 and SLC3A1. PMID 14770309, 14770310.
- citrulline [cytosol] + Na+ [extracellular] + serine [extracellular] => citrulline [extracellular] + Na+ [cytosol] + serine [cytosol]. MAR05846, encoded by SLC7A6. PMID 14770309, 14770310.
- citrulline [extracellular] + methionine [cytosol] => citrulline [cytosol] + methionine [extracellular]. MAR05975, encoded by SLC7A9 and SLC7A6 and SLC3A1. PMID 14770309, 14770310.
- citrulline [cytosol] + methionine [extracellular] + Na+ [extracellular] => citrulline [extracellular] + methionine [cytosol] + Na+ [cytosol]. MAR05851, encoded by SLC7A6. PMID 14770309, 14770310.
- citrulline [extracellular] + tryptophan [cytosol] => citrulline [cytosol] + tryptophan [extracellular]. MAR05976, encoded by SLC7A9 and SLC7A6 and SLC3A1. PMID 14770309, 14770310.